A KEGG organism pathway
Organism: Pseudomonas fluorescens UK4 (Prokaryotes > Bacteria > other Gammaproteobacteria > Pseudomonas)
Genes are placed on KEGG's reference pathway by orthology. The organism may not use every step.

## Reaction sequence 1 (genes listed for only part of it)
1) Sulfur-carrier protein => Adenylyl-[sulfur-carrier protein]. Reaction R07459. No gene is listed for this step.
2) Adenylyl-[sulfur-carrier protein] => Thiocarboxy-[sulfur-carrier protein]. [Enzyme]-S-sulfanylcysteine + Adenylyl-[sulfur-carrier protein] + Reduced acceptor <=> AMP + Thiocarboxy-[sulfur-carrier protein] + [Enzyme]-cysteine + Acceptor (R07461, EC 2.8.1.4). Catalysed by tRNA uracil 4-sulfurtransferase: HZ99_19820.
3) New starting compound: Glycine => Iminoglycine. Glycine + Oxygen <=> Iminoglycine + Hydrogen peroxide (R07463, EC 1.4.3.19). Catalysed by glycine oxidase: HZ99_12910.
4) 1-Deoxy-D-xylulose 5-phosphate + Iminoglycine + Thiocarboxy-[sulfur-carrier protein] => 2-[(2R,5Z)-2-Carboxy-4-methylthiazol-5(2H)-ylidene]ethyl phosphate. 1-Deoxy-D-xylulose 5-phosphate + Iminoglycine + Thiocarboxy-[sulfur-carrier protein] <=> 2-[(2R,5Z)-2-Carboxy-4-methylthiazol-5(2H)-ylidene]ethyl phosphate + Sulfur-carrier protein + 2 H2O (R10247, EC 2.8.1.10). Catalysed by thiazole synthase: HZ99_15965.
5) 2-[(2R,5Z)-2-Carboxy-4-methylthiazol-5(2H)-ylidene]ethyl phosphate => 2-(2-Carboxy-4-methylthiazol-5-yl)ethyl phosphate. Reaction R09977. No gene is listed for this step.
6) New starting compound: Aminoimidazole ribotide => 4-Amino-2-methyl-5-(phosphooxymethyl)pyrimidine. Aminoimidazole ribotide + S-Adenosyl-L-methionine <=> 4-Amino-2-methyl-5-(phosphooxymethyl)pyrimidine + 5'-Deoxyadenosine + L-Methionine + Formate + CO (R03472, EC 4.1.99.17). Catalysed by phosphomethylpyrimidine synthase: HZ99_20525.
7) 4-Amino-2-methyl-5-(phosphooxymethyl)pyrimidine => 4-Amino-5-hydroxymethyl-2-methylpyrimidine diphosphate. ATP + 4-Amino-2-methyl-5-(phosphooxymethyl)pyrimidine <=> ADP + 4-Amino-5-hydroxymethyl-2-methylpyrimidine diphosphate (R04509, EC 2.7.4.7). Catalysed by hydroxymethylpyrimidine/phosphomethylpyrimidine kinase: HZ99_13460.
8) 4-Amino-5-hydroxymethyl-2-methylpyrimidine diphosphate + 2-(2-Carboxy-4-methylthiazol-5-yl)ethyl phosphate => Thiamin monophosphate. 4-Amino-5-hydroxymethyl-2-methylpyrimidine diphosphate + 2-(2-Carboxy-4-methylthiazol-5-yl)ethyl phosphate <=> Thiamin monophosphate + Diphosphate + CO2 (R10712, EC 2.5.1.3). Catalysed by thiamine-phosphate pyrophosphorylase: HZ99_13465.
9) Thiamin monophosphate => Thiamin diphosphate. ATP + Thiamin monophosphate <=> ADP + Thiamin diphosphate (R00617, EC 2.7.4.16). Catalysed by thiamine-monophosphate kinase: HZ99_14140.

## Reaction sequence 2 (genes listed for only part of it)
1) 5-(2-Hydroxyethyl)-4-methylthiazole => 4-Methyl-5-(2-phosphooxyethyl)thiazole. Reaction R04448. No gene is listed for this step.
2) New starting compound: 4-Amino-5-hydroxymethyl-2-methylpyrimidine => 4-Amino-2-methyl-5-(phosphooxymethyl)pyrimidine. ATP + 4-Amino-5-hydroxymethyl-2-methylpyrimidine <=> ADP + 4-Amino-2-methyl-5-(phosphooxymethyl)pyrimidine (R03471, EC 2.7.1.49). Catalysed by hydroxymethylpyrimidine/phosphomethylpyrimidine kinase: HZ99_13460.
3) 4-Amino-2-methyl-5-(phosphooxymethyl)pyrimidine => 4-Amino-5-hydroxymethyl-2-methylpyrimidine diphosphate. Reaction R04509 (HZ99_13460), as in step 7 of reaction sequence 1.
4) 4-Amino-5-hydroxymethyl-2-methylpyrimidine diphosphate + 4-Methyl-5-(2-phosphooxyethyl)thiazole => Thiamin monophosphate. 4-Amino-5-hydroxymethyl-2-methylpyrimidine diphosphate + 4-Methyl-5-(2-phosphooxyethyl)thiazole <=> Diphosphate + Thiamin monophosphate (R03223, EC 2.5.1.3). Catalysed by thiamine-phosphate pyrophosphorylase: HZ99_13465.

## Further reactions
- Thiamin monophosphate => Thiamine. Thiamin monophosphate + H2O <=> Thiamine + Orthophosphate (R02135, EC 3.1.3.100). Catalysed by ribosome biogenesis GTPase / thiamine phosphate phosphatase: HZ99_20615.
- Thiamin diphosphate => Thiamin monophosphate. Thiamin diphosphate + H2O <=> Thiamin monophosphate + Orthophosphate (R00615, EC 3.6.1.-). Catalysed by ribosome biogenesis GTPase / thiamine phosphate phosphatase: HZ99_20615.
- Thiamin diphosphate => Thiamin triphosphate. Thiamin diphosphate + ADP <=> Thiamin triphosphate + AMP (R11319, EC 2.7.4.3). Catalysed by adenylate kinase: HZ99_24000.
- D-Glyceraldehyde 3-phosphate + Pyruvate => 1-Deoxy-D-xylulose 5-phosphate. Pyruvate + D-Glyceraldehyde 3-phosphate <=> 1-Deoxy-D-xylulose 5-phosphate + CO2 (R05636, EC 2.2.1.7). Catalysed by 1-deoxy-D-xylulose-5-phosphate synthase: HZ99_14110.
- [Enzyme]-cysteine + L-Cysteine => [Enzyme]-S-sulfanylcysteine. [Enzyme]-cysteine + L-Cysteine <=> [Enzyme]-S-sulfanylcysteine + L-Alanine (R07460, EC 2.8.1.7). Catalysed by cysteine desulfurase: HZ99_23535, HZ99_27835.

Name of this pathway: Thiamine metabolism - Pseudomonas fluorescens UK4
KEGG pathway pfn00730
Class: Metabolism > Metabolism of cofactors and vitamins
